One subsystem of AGORA 1.03 Fusobacterium nucleatum subsp. animalis 7_1, a genome-scale metabolic model of Fusobacterium nucleatum subsp. animalis 7_1: 21 reactions and 20 genes.

1. Acetyl Coenzyme A Synthetase, EC 6.2.1.1
   acetate + ATP + CoA -> Acetyl-CoA + AMP + Diphosphate  (cytosol)
   Genes: 457405.3.peg.384

2. alcohol dehydrogenase (ethanol), EC 1.1.1.1, 1.1.1.71
   ethanol + NAD+ <-> acetaldehyde + H+ + NADH  (cytosol)
   Genes: 457405.3.peg.2161

3. Enolase, EC 4.2.1.11
   D-Glycerate 2-phosphate <-> H2O + Phosphoenolpyruvate  (cytosol)
   Genes: 457405.3.peg.1462

4. Pyruvate Kinase, EC 2.7.1.40
   ADP + H+ + Phosphoenolpyruvate -> ATP + pyruvate  (cytosol)
   Genes: 457405.3.peg.1461

5. L-Lactate Dehydrogenase, EC 1.1.1.27
   (S)-lactate + NAD+ <-> H+ + NADH + pyruvate  (cytosol)
   Genes: 457405.3.peg.654

6. Pyruvate,phosphate dikinase., EC 2.7.9.1
   ATP + phosphate + pyruvate -> AMP + H+ + Phosphoenolpyruvate + Diphosphate  (cytosol)
   Genes: 457405.3.peg.142

7. fructose-1-phosphate kinase, EC 2.7.1.56
   ATP + D-Fructose 1-phosphate -> ADP + D-Fructose 1,6-bisphosphate + H+  (cytosol)
   Genes: 457405.3.peg.1069

8. Fructose-Bisphosphate Aldolase, EC 4.1.2.13
   D-Fructose 1,6-bisphosphate <-> Dihydroxyacetone phosphate + Glyceraldehyde 3-phosphate  (cytosol)
   Genes: 457405.3.peg.301

9. Triose-Phosphate Isomerase, EC 5.3.1.1
   Dihydroxyacetone phosphate <-> Glyceraldehyde 3-phosphate  (cytosol)
   Genes: 457405.3.peg.1194

10. Glyceraldehyde-3-Phosphate Dehydrogenase, EC 1.2.1.12, 1.2.1.59
   Glyceraldehyde 3-phosphate + NAD+ + phosphate <-> 3-Phospho-D-glyceroyl phosphate + H+ + NADH  (cytosol)
   Genes: 457405.3.peg.510

11. Phosphoglycerate Kinase, EC 2.7.2.3
   3-Phospho-D-glycerate + ATP <-> 3-Phospho-D-glyceroyl phosphate + ADP  (cytosol)
   Genes: 457405.3.peg.511

12. Fructose-Bisphosphatase, EC 3.1.3.11
   D-Fructose 1,6-bisphosphate + H2O -> D-Fructose 6-phosphate + phosphate  (cytosol)
   Genes: 457405.3.peg.143 or 457405.3.peg.421

13. beta-D-Glucose 6-phosphate ketol-isomerase, EC 5.3.1.9
   beta-D-glucose 6-phosphate <-> D-Fructose 6-phosphate  (cytosol)
   Genes: 457405.3.peg.2197

14. Phosphofructokinase, EC 2.7.1.11
   ATP + D-Fructose 6-phosphate -> ADP + D-Fructose 1,6-bisphosphate + H+  (cytosol)
   Genes: 457405.3.peg.1815

15. Glucose-6-Phosphate Isomerase, EC 5.3.1.9
   D-Glucose 6-phosphate <-> D-Fructose 6-phosphate  (cytosol)
   Genes: 457405.3.peg.2197

16. alpha-D-Glucose 6-phosphate ketol-isomerase, EC 5.1.3.15, 5.3.1.9
   D-Glucose 6-phosphate <-> beta-D-glucose 6-phosphate  (cytosol)
   Genes: 457405.3.peg.2197

17. aldose 1-epimerase (glucose), reversible
   beta D-glucose <-> D-glucose  (cytosol)
   Genes: 457405.3.peg.1995

18. glucose-1-phosphate adenylyltransferase, EC 2.7.7.27
   ATP + D-Glucose 1-phosphate + H+ -> ADP alpha-D-glucoside(2-) + Diphosphate  (cytosol)
   Genes: 457405.3.peg.432 and 457405.3.peg.433

19. pyruvate dehydrogenase (dihydrolipoamide dehydrogenase)
   dihydrolipoamide + NAD+ -> H+ + lipoamide + NADH  (cytosol)
   Genes: 457405.3.peg.771

20. Phosphofructokinase, EC 2.7.1.11, 2.7.1.144, 2.7.1.56
   ATP + D-Tagatose 6-phosphate -> ADP + H+ + D-Tagatose 1,6-biphosphate  (cytosol)
   Genes: 457405.3.peg.1069 or 457405.3.peg.1815

21. Phosphoglycerate Mutase, EC 5.4.2.1, 5.4.2.11, 5.4.2.12
   D-Glycerate 2-phosphate <-> 3-Phospho-D-glycerate  (cytosol)
   Genes: 457405.3.peg.58

Subsystem: Glycolysis/gluconeogenesis